Propanoate metabolism in Listeria monocytogenes serotype 1/2a str. 10-0933
Subsystem of 1196169.3 (emmamglass/PATHGENN), a genome-scale metabolic model of Listeria monocytogenes serotype 1/2a str. 10-0933. It holds 12 reactions and 26 genes.
The model file names no subsystems; reactions are grouped by the subsystem or pathway that their identifiers have in BiGG, VMH, KEGG or MetaCyc, so a group may be only a fragment of its pathway.
Identifiers like cale:FDN13_09670 are KEGG genes, often of other species, which seem to stand in for this genome's matching genes.

reaction | equation | compartment | EC | gene rule | PMID
Propane-1,2-Diol Hydro-Lyase | (2S)-propane-1,2-diol -> H2O + Propanal | cytosol | 4.2.1.28 | cale:FDN13_09670 or lmo:lmo1153 or lmo:lmo1154 or lmr:LMR479A_1176 | -
Propane-1,3-diol:NAD+ 1-oxidoreductase | NADH + Propanal + H+ <-> Optal + NAD | cytosol | 1.1.1.1, 1.1.1.202 | lmt:LMRG_00609 or yel:LC20_02023 or lmn:LM5578_1244 | -
2-Hydroxybutyrate:NAD+ oxidoreductase | 2-Hydroxybutyrate + NAD <-> NADH + H+ + 2-Oxobutyrate | cytosol | 1.1.1.27 | lmn:LM5578_1814 or tvu:AB849_006125 or lmh:LMHCC_1035 or lmo:lmo0210 | -
2-Oxobutanoate formate lyase | CoA + 2-Oxobutyrate <-> Formate + Propionyl-CoA | cytosol | 2.3.1.-, 2.3.1.54 | lmo:lmo1406 or lmo:lmo1917 | -
PTAALT-RXN | Propionyl-CoA + Phosphate <-> Propionyl phosphate + CoA | cytosol | 2.3.1.-, 2.3.1.222, 2.3.1.8 | lia:JL58_06030 or rtg:NCTC13098_06494 or lmo:lmo1160 or lmo:lmo2103 | -
ATP:propanoate phosphotransferase | ATP + Propionate <-> ADP + Propionyl phosphate | cytosol | 2.7.2.1, 2.7.2.15 | lmoq:LM6179_2332 or achr:C2U31_11105 or lmn:LM5578_1241 | -
Propionyladenylate:Coa Propionyltransferase | CoA + Propionyladenylate <-> AMP + H+ + Propionyl-CoA | cytosol | 6.2.1.1, 6.2.1.17 | lmn:LM5578_0140 or llm:llmg_0627 | -
Lactoyl-Coa:Propanoate Coa-Transferase | Lactoyl-CoA + Propionate <-> Propionyl-CoA + L-Lactate | cytosol | 2.8.3.-, 2.8.3.1 | lmn:LM5578_2375 | -
ATP:propanoate adenyltransferase | Propionate + ATP -> Propionyladenylate + PPi | cytosol | 6.2.1.1, 6.2.1.17 | lmn:LM5578_0140 or llm:llmg_0627 | -
(2S,3R)-3-Hydroxybutane-1,2,3-tricarboxylate pyruvate-lyase | Methylisocitrate <-> Pyruvate + Succinate | cytosol | 4.1.3.30 | cio:CEQ15_06845 | -
Glycerone-Phosphate Phosphate-Lyase (Methylglyoxal-Forming) | Glycerone-phosphate -> Phosphate + 2-Oxopropanal | cytosol | 4.2.3.3 | lmo:lmo1906 | -
R02528 | NADPH + H+ + 2-Oxopropanal <-> Acetol + NADP | cytosol | 1.1.1.- | lmo:lmo0554 | -